# Purine metabolism - Chlamydia trachomatis L2c
KEGG pathway cto00230
Organism: Chlamydia trachomatis L2c (Prokaryotes > Bacteria > Chlamydiota > Chlamydia)
Projected from a reference pathway through KEGG orthologs, so not all of it need apply to this organism.
Class: Metabolism > Nucleotide metabolism

[Deoxyribonucleotide biosynthesis, ADP/GDP/CDP/UDP => dATP/dGTP/dCTP/dUTP (module M00053, complete in this genome)]
Step 1: ADP => dADP. dADP + Thioredoxin disulfide + H2O <=> Thioredoxin + ADP (R02017, EC 1.17.4.1). Catalysed by ribonucleoside-diphosphate reductase alpha chain: CTL2C_192; ribonucleoside-diphosphate reductase beta chain: CTL2C_236.
Step 2: dADP <=> dATP. ATP + dADP <=> ADP + dATP (R01137, EC 2.7.4.6). Catalysed by nucleoside-diphosphate kinase: CTL2C_739.
Step 3: New starting compound: GDP => dGDP. dGDP + Thioredoxin disulfide + H2O <=> GDP + Thioredoxin (R02019, EC 1.17.4.1). Catalysed by ribonucleoside-diphosphate reductase alpha chain: CTL2C_192; ribonucleoside-diphosphate reductase beta chain: CTL2C_236.
Step 4: dGDP <=> dGTP. ATP + dGDP <=> ADP + dGTP (R01857, EC 2.7.4.6). Catalysed by nucleoside-diphosphate kinase: CTL2C_739.
Step 5: New starting compound: CDP => dCDP. dCDP + Thioredoxin disulfide + H2O <=> Thioredoxin + CDP (R02024, EC 1.17.4.1). Catalysed by ribonucleoside-diphosphate reductase alpha chain: CTL2C_192; ribonucleoside-diphosphate reductase beta chain: CTL2C_236.
Step 6: dCDP => dCTP. ATP + dCDP <=> ADP + dCTP (R02326, EC 2.7.4.6). Catalysed by nucleoside-diphosphate kinase: CTL2C_739.
Step 7: New starting compound: UDP => dUDP. dUDP + Thioredoxin disulfide + H2O <=> Thioredoxin + UDP (R02018, EC 1.17.4.1). Catalysed by ribonucleoside-diphosphate reductase alpha chain: CTL2C_192; ribonucleoside-diphosphate reductase beta chain: CTL2C_236.
Step 8: dUDP => dUTP. ATP + dUDP <=> ADP + dUTP (R02331, EC 2.7.4.6). Catalysed by nucleoside-diphosphate kinase: CTL2C_739.

[Adenine ribonucleotide degradation, AMP => Urate (module M00958, partly present)]
Step 1: AMP => IMP. Reaction R00181. No gene is listed for this step.
Step 2: IMP => Inosine. IMP + H2O <=> Inosine + Orthophosphate (R01126, EC 3.1.3.5). Catalysed by 5'/3'-nucleotidase: surE (CTL2C_890).
Step 3: From the substrate of step 1: AMP => Adenosine. AMP + H2O <=> Adenosine + Orthophosphate (R00183, EC 3.1.3.5). Catalysed by 5'/3'-nucleotidase: surE.
Step 4: Adenosine => Inosine. Adenosine + H2O <=> Inosine + Ammonia (R01560, EC 3.5.4.4). Catalysed by purine-nucleoside/S-methyl-5'-thioadenosine phosphorylase / adenosine deaminase: CTL2C_842.
Step 5: Inosine <=> Hypoxanthine. Inosine + Orthophosphate <=> Hypoxanthine + alpha-D-Ribose 1-phosphate (R01863, EC 2.4.2.1). Catalysed by purine-nucleoside/S-methyl-5'-thioadenosine phosphorylase / adenosine deaminase: CTL2C_842.
Step 6: Hypoxanthine => Xanthine. Reaction R01768 or R01769. No gene is listed for this step.
Step 7: Xanthine => Urate. Reaction R02103 or R02107. No gene is listed for this step.

[Adenine ribonucleotide biosynthesis, IMP => ADP,ATP (module M00049, partly present)]
Step 1: IMP => N6-(1,2-Dicarboxyethyl)-AMP. Reaction R01135. No gene is listed for this step.
Step 2: N6-(1,2-Dicarboxyethyl)-AMP => AMP. Reaction R01083. No gene is listed for this step.
Step 3: AMP <=> ADP. ATP + AMP <=> 2 ADP (R00127, EC 2.7.4.3). Catalysed by adenylate kinase: CTL2C_463.
Step 4: ADP <=> ATP. ATP + NDP <=> ADP + Nucleoside triphosphate (R00331, EC 2.7.4.6). Catalysed by nucleoside-diphosphate kinase: CTL2C_739.

[Guanine ribonucleotide biosynthesis, IMP => GDP,GTP (module M00050, partly present)]
Step 1: IMP => Xanthosine 5'-phosphate. Reaction R01130. No gene is listed for this step.
Step 2: Xanthosine 5'-phosphate => GMP. Reaction R01230 or R01231. No gene is listed for this step.
Step 3: GMP <=> GDP. ATP + GMP <=> ADP + GDP (R00332, EC 2.7.4.8). Catalysed by guanylate kinase: gmk (CTL2C_162).
Step 4: GDP <=> GTP. ATP + GDP <=> ADP + GTP (R00330, EC 2.7.4.6). Catalysed by nucleoside-diphosphate kinase: CTL2C_739.

[Guanine ribonucleotide degradation, GMP => Urate (module M00959, partly present)]
Step 1: GMP => Guanosine. GMP + H2O <=> Guanosine + Orthophosphate (R01227, EC 3.1.3.5). Catalysed by 5'/3'-nucleotidase: surE.
Step 2: Guanosine <=> Guanine. Guanosine + Orthophosphate <=> Guanine + alpha-D-Ribose 1-phosphate (R02147, EC 2.4.2.1). Catalysed by purine-nucleoside/S-methyl-5'-thioadenosine phosphorylase / adenosine deaminase: CTL2C_842.
Step 3: Guanine => Xanthine. Reaction R01676. No gene is listed for this step.
Step 4: Xanthine => Urate. Reaction R02103 or R02107. No gene is listed for this step.

[Further reactions]
  AMP => Adenine. AMP + H2O <=> Adenine + D-Ribose 5-phosphate (R00182, EC 3.2.2.4). Catalysed by AMP nucleosidase: CTL2C_825.
  dAMP <=> dADP. ATP + dAMP <=> ADP + dADP (R01547, EC 2.7.4.3). Catalysed by adenylate kinase: CTL2C_463.
  dAMP <=> Deoxyadenosine. dAMP + H2O <=> Deoxyadenosine + Orthophosphate (R02088, EC 3.1.3.5). Catalysed by 5'/3'-nucleotidase: surE.
  Adenosine <=> Adenine. Adenosine + Orthophosphate <=> Adenine + alpha-D-Ribose 1-phosphate (R01561, EC 2.4.2.1). Catalysed by purine-nucleoside/S-methyl-5'-thioadenosine phosphorylase / adenosine deaminase: CTL2C_842.
  Xanthosine 5'-phosphate => Xanthosine. Xanthosine 5'-phosphate + H2O <=> Xanthosine + Orthophosphate (R02719, EC 3.1.3.5). Catalysed by 5'/3'-nucleotidase: surE.
  dGTP => dGMP. dGTP + H2O <=> dGMP + Diphosphate (R01855, EC 3.6.1.-). Catalysed by XTP/dITP diphosphohydrolase: CTL2C_309.
  dGMP <=> Deoxyguanosine. dGMP + H2O <=> Deoxyguanosine + Orthophosphate (R01968, EC 3.1.3.5). Catalysed by 5'/3'-nucleotidase: surE.
  dGMP <=> dGDP. ATP + dGMP <=> ADP + dGDP (R02090, EC 2.7.4.8). Catalysed by guanylate kinase: gmk.
  dZMP => dZDP. dZMP + ATP <=> dZDP + ADP (R12852, EC 2.7.4.8). Catalysed by guanylate kinase: gmk.
  dZDP => dZTP. dZDP + ATP <=> dZTP + ADP (R12853, EC 2.7.4.6). Catalysed by nucleoside-diphosphate kinase: CTL2C_739.
  IDP <=> ITP. ATP + IDP <=> ADP + ITP (R00722, EC 2.7.4.6). Catalysed by nucleoside-diphosphate kinase: CTL2C_739.
  ITP => IMP. ITP + H2O <=> IMP + Diphosphate (R00720, EC 3.6.1.66). Catalysed by XTP/dITP diphosphohydrolase: CTL2C_309.
  XTP => Xanthosine 5'-phosphate. XTP + H2O <=> Xanthosine 5'-phosphate + Diphosphate (R02720, EC 3.6.1.66). Catalysed by XTP/dITP diphosphohydrolase: CTL2C_309.
  dIDP <=> dITP. ATP + dIDP <=> ADP + dITP (R03530, EC 2.7.4.6). Catalysed by nucleoside-diphosphate kinase: CTL2C_739.
  dITP => 2'-Deoxyinosine 5'-phosphate. dITP + H2O <=> 2'-Deoxyinosine 5'-phosphate + Diphosphate (R03531, EC 3.6.1.66). Catalysed by XTP/dITP diphosphohydrolase: CTL2C_309.
  3'-AMP => Adenosine. 3'-AMP + H2O <=> Adenosine + Orthophosphate (R01562, EC 3.1.3.6). Catalysed by 5'/3'-nucleotidase: surE.
  Guanosine 3'-phosphate => Guanosine. Guanosine 3'-phosphate + H2O <=> Guanosine + Orthophosphate (R02148, EC 3.1.3.6). Catalysed by 5'/3'-nucleotidase: surE.

[Modules complete in this genome]
  Deoxyribonucleotide biosynthesis, ADP/GDP/CDP/UDP => dATP/dGTP/dCTP/dUTP (M00053)
